Methionine and cysteine metabolism in Bradyrhizobium japonicum USDA 124
Subsystem of AGORA2 Bradyrhizobium japonicum USDA 124, a genome-scale metabolic model of Bradyrhizobium japonicum USDA 124, version 2.01. It holds 22 reactions and 41 genes.

1. Methyltransferase, EC 2.1.1.-
   5 Methyltetrahydropteroyltri L glutamate + S-Adenosyl-L-homocysteine + H+ ⇌ S-Adenosyl-L-methionine + Tetrahydropteroyltri L glutamate  (cytosol)
   Genes: B370_RS0131760 or B370_RS0132460
   MetaNetX MNXR29256

2. Adenosylhomocysteinase, EC 3.3.1.1
   S-Adenosyl-L-homocysteine + H2O ⇌ Adenosine + L-homocysteine  (cytosol)
   Genes: B370_RS0112700
   MetaNetX MNXR578

3. O-Acetyl-L-homoserine acetate-lyase, EC 2.5.1.49
   O-Acetyl-L-homoserine + Reduced thioredoxin + thiosulfate(2-) ⇌ Acetate + H+ + L-homocysteine + Sulfite + Oxidized thioredoxin  (cytosol)
   Genes: B370_RS0108480 or B370_RS0121130 or B370_RS0108485 or B370_RS0114060 or B370_RS0111170 or B370_RS0128900
   MetaNetX MNXR93985

4. cysteine synthase (Thiosulfate), EC 2.5.1.47
   O-Acetyl-L-serine + Reduced thioredoxin + thiosulfate(2-) ⇌ Acetate + L-cysteine + H+ + Sulfite + Oxidized thioredoxin  (cytosol)
   Genes: B370_RS0114030 or B370_RS0106960
   MetaNetX MNXR82091

5. Cysteine Desulfhydrase, EC 4.4.1.1
   L-cysteine + H2O → Hydrogen sulfide + Ammonium + Pyruvate  (cytosol)
   Genes: B370_RS0105490
   MetaNetX MNXR82085

6. O-acetylhomoserine (thiol)-lyase, EC 2.5.1.49
   O-Acetyl-L-homoserine + Hydrogen sulfide → Acetate + H+ + L-homocysteine  (cytosol)
   Genes: 1038862.3.1688.peg or 1038862.3.1689.peg or 1038862.3.2528.peg or 1038862.3.5022.peg or 1038862.3.5601.peg or 1038862.3.6624.peg
   MetaNetX MNXR30666

7. Cystathionine Beta-Synthase, EC 4.2.1.22
   L-homocysteine + L-serine → L-cystathionine + H2O  (cytosol)
   Genes: 1038862.3.1108_7.peg or 1038862.3.1385_5.peg or 1038862.3.5595_5.peg
   Rhea 10115; KEGG R01290; MetaNetX MNXR97019

8. cystathionine b-lyase, EC 4.4.1.8
   L-cystathionine + H2O → L-homocysteine + Ammonium + Pyruvate  (cytosol)
   Genes: 1038862.3.1099_18.peg
   MetaNetX MNXR93712

9. Methionine Synthase, EC 2.1.1.13
   5-Methyltetrahydrofolate + L-homocysteine → H+ + L-methionine + 5,6,7,8-Tetrahydrofolate  (cytosol)
   Genes: 1038862.3.2729.peg
   Rhea 11175; KEGG R00946; MetaNetX MNXR101481

10. Methionine Adenosyltransferase, EC 2.5.1.6
   ATP + H2O + L-methionine → S-Adenosyl-L-methionine + phosphate + Diphosphate  (cytosol)
   Genes: B370_RS0112695
   Rhea 21083; KEGG R00177; MetaNetX MNXR101407

11. L-methionine-S-oxide reductase, reversible, EC 1.8.4.13, 1.8.4.14
   L-Methionine Sulfoxide + Reduced thioredoxin ⇌ H2O + L-methionine + Oxidized thioredoxin  (cytosol)
   Genes: B370_RS0103620 or B370_RS0117825 or B370_RS0109415
   MetaNetX MNXR83306

12. 5 methyltetrahydropteroyltriglutamate homocysteine S methyltransferase, EC 2.1.1.14
   5 Methyltetrahydropteroyltri L glutamate + L-homocysteine → L-methionine + Tetrahydropteroyltri L glutamate  (cytosol)
   Genes: 1038862.3.2890_18.peg or 1038862.3.7907_18.peg
   MetaNetX MNXR7613

13. O-succinylhomoserine lyase reversible, EC 4.2.99.9
   L-cysteine + O-Succinyl-L-homoserine ⇌ L-cystathionine + H+ + Succinate  (cytosol)
   Genes: B370_RS0110835
   MetaNetX MNXR15065

14. cysteine synthase, EC 2.5.1.47
   O-Acetyl-L-serine + Hydrogen sulfide → Acetate + L-cysteine + H+  (cytosol)
   Genes: 1038862.3.1108_7.peg or 1038862.3.1385_5.peg or 1038862.3.5595_5.peg
   MetaNetX MNXR30965

15. O-Acetyl-L-homoserine succinate-lyase (adding cysteine), EC 2.5.1.48
   O-Acetyl-L-homoserine + L-cysteine → Acetate + L-cystathionine + H+  (cytosol)
   Genes: 1038862.3.4974.peg
   MetaNetX MNXR79604

16. O-succinylhomoserine lyase (H2S), irreversible, EC 4.2.99.9
   Hydrogen sulfide + O-Succinyl-L-homoserine → H+ + L-homocysteine + Succinate  (cytosol)
   Genes: B370_RS0128900 or B370_RS0114060 or B370_RS0108485 or B370_RS0111170 or B370_RS0108480 or B370_RS0121130
   MetaNetX MNXR32404

17. homoserine O-trans-acetylase, EC 2.3.1.31
   Acetyl-CoA + L-homoserine ⇌ O-Acetyl-L-homoserine + CoA  (cytosol)
   Genes: 1038862.3.2709.peg or 1038862.3.271.peg or 1038862.3.5368.peg
   MetaNetX MNXR3046

18. homoserine O-succinyltransferase, EC 2.3.1.46
   L-homoserine + Succinyl-CoA → CoA + O-Succinyl-L-homoserine  (cytosol)
   Genes: 1038862.3.5021.peg or 1038862.3.5600.peg
   MetaNetX MNXR3051

19. O-succinylhomoserine lyase (elimination)
   H2O + O-Succinyl-L-homoserine → 2-Oxobutanoate + H+ + Ammonium + Succinate  (cytosol)
   Genes: B370_RS0110835

20. RE3009C
   Phosphoadenosine phosphosulfate + Reduced thioredoxin → 2 H+ + adenosine 3,5-bismonophosphate(4-) + Sulfite + Oxidized thioredoxin  (cytosol)
   Genes: B370_RS0130285 and B370_RS0130285
   MetaNetX MNXR83571

21. Serine acetyltransferase (EC 2.3.1.30)
   Acetyl-CoA + L-serine → O-Acetyl-L-serine + CoA  (cytosol)
   Genes: 1038862.3.2925_1.peg or 1038862.3.6113_1.peg or 1038862.3.847_1.peg
   MetaNetX MNXR4808

22. 2-keto-4-methylthiobutyrate transamination, EC 2.6.1.5, 2.6.1.57
   2-keto-4-methylthiobutyrate + L-glutamate → 2-Oxoglutarate + L-methionine  (cytosol)
   Genes: B370_RS0124445
   KEGG R07396; MetaNetX MNXR95923